One subsystem of 1787.14 (emmamglass/ProbioticsAndWomensHealth), a genome-scale metabolic model of Mycobacterium szulgai: 4 reactions and 4 genes.
The model file names no subsystems; reactions are grouped by the subsystem or pathway that their identifiers have in BiGG, VMH, KEGG or MetaCyc, so a group may be only a fragment of its pathway.
Gene identifiers with a prefix, such as btd:BTI_4656, appear to be sequence matches in KEGG and can belong to other species.

1. S-adenosyl-L-methionine:pretetramid C-methyltransferase, EC 2.1.1.-, 2.1.1.M31
   1,3,10,11,12-pentahydroxytetracene-2-carboxamide + S-Adenosyl-L-methionine -> S-Adenosyl-homocysteine + H+ + 6-Methylpretetramide  (cytosol)
   Genes: btd:BTI_4656 or msa:Mycsm_04325

2. 6-methylpretetramide,NADPH:oxygen oxidoreductase (4-hydroxylating), EC 1.14.-.-, 1.14.13.232
   6-Methylpretetramide + NADPH + O2 + H+ -> 4-Hydroxy-6-methylpretetramide + H2O + NADP  (cytosol)
   Genes: ag:AAZ78329

3. anhydrochlortetracycline,NADPH:oxygen oxidoreductase (6-hydroxylating), EC 1.14.13.38
   Anhydro-7-chlorotetracycline + NADPH + O2 + H+ -> 5a,11a-Dehydro-7-chlorotetracycline + H2O + NADP  (cytosol)
   Genes: ag:AAZ78342

4. anhydrotetracycline,NADPH:oxygen oxidoreductase (6-hydroxylating), EC 1.14.13.38
   Anhydrotetracycline + NADPH + O2 + H+ -> 12-Dehydrotetracycline + H2O + NADP  (cytosol)
   Genes: ag:AAZ78342

Genes: ag:AAZ78329, btd:BTI_4656, msa:Mycsm_04325, ag:AAZ78342

Subsystem: Tetracycline biosynthesis